SRR9220096.asm1 (Gibbons-Lab/2021_microbiome_course_data): genome-scale metabolic model of an organism or community that the file does not name
File SRR9220096.asm1.xml.gz in the GitHub repository Gibbons-Lab/2021_microbiome_course_data.
Description: This model was built with CarveMe version 1.5.1

The model has 2099 reactions, 1338 metabolites and 581 genes. Metabolites by compartment: cytosol 884, extracellular space 236, periplasm 218.
The model file names no subsystems; reactions are grouped by the subsystem or pathway that their identifiers have in BiGG, VMH, KEGG or MetaCyc, so a group may be only a fragment of its pathway.

Subsystems (reactions, genes):
- Exchange and demand reactions: 232, 0
- Transport, Inner Membrane: 173, 97
- Transport: 163, 110
- Alternate Carbon Metabolism: 123, 85
- Cofactor and Prosthetic Group Biosynthesis: 97, 70
- Nucleotide Salvage Pathway: 90, 52
- Glycerophospholipid metabolism: 88, 14
- Transport, Outer Membrane Porin: 71, 1
- Amino Acid Metabolism: 53, 24
- Inorganic Ion Transport and Metabolism: 43, 47
- Arginine and proline metabolism: 33, 23
- Cell Envelope Biosynthesis: 32, 22
- Glycolysis / Gluconeogenesis: 31, 39
- Purine and Pyrimidine Biosynthesis: 29, 27
- Oxidative Phosphorylation: 29, 27
- Reactions with no subsystem: 25, 17
- Transport, extracellular: 25, 29
- Transport, Outer Membrane: 24, 1
- Methionine Metabolism: 24, 14
- PHAs Metabolism: 23, 1
- Tyrosine, Tryptophan, and Phenylalanine Metabolism: 21, 19
- Valine, leucine, and isoleucine metabolism: 20, 8
- Nucleotide Metabolism: 19, 12
- Carbohydrates and related molecules: 18, 10
- Amino acids and related molecules: 18, 14
- Murein Recycling: 17, 13
- Histidine metabolism: 16, 12
- Starch and sucrose metabolism: 15, 11
- Butanoate metabolism: 15, 11
- Folate Metabolism: 15, 13
- Transport, solvent extrusion: 15, 2
- Threonine and Lysine Metabolism: 15, 17
- Pyruvate metabolism: 14, 18
- Cofactor and Prosthetic Group Metabolism: 14, 12
- Cysteine Metabolism: 13, 13
- Pentose phosphate pathway: 13, 16
- Fatty Acid Metabolism: 12, 3
- Glycine and Serine Metabolism: 12, 14
- Murein Biosynthesis: 12, 6
- Citric Acid Cycle: 11, 8
- Nitrogen metabolism: 11, 9
- Membrane Lipid Metabolism: 10, 7
- Purine metabolism: 10, 8
- Alanine and Aspartate Metabolism: 10, 14
- ATP-driven transport: 10, 14
- Alternate Carbon and Nitrogen source, Amines and Polyamines Metabolism: 10, 3
- Xenobiotic tolerance: 10, 3
- Fructose and mannose metabolism: 9, 7
- Vitamins and Cofactor Biosynthesis: 9, 4
- Transport, ABC system: 8, 17
- Transport of unknown mechanism: 8, 0
- Polyprenyl Metabolism: 8, 3
- Glutamate metabolism: 8, 16
- Metabolite Repair: 8, 1
- Nucleotides and nucleic acids: 8, 3
- Alternate Carbon, Levulinate Metabolism: 7, 1
- Carbohydrate Metabolism: 7, 6
- Aromatic Compound degradation: 7, 3
- Secondary transporters: 6, 4
- Galactose metabolism: 6, 7
- Valine, leucine and isoleucine degradation: 6, 3
- Iron uptake and metabolism: 6, 4
- Lysine metabolism: 5, 0
- Aromatic Compounds Degradation, B Ketoadipate pathway: 5, 0
- Energy Production and Conversion: 5, 3
- Methylglyoxal Metabolism: 5, 9
- Nucleotides: 5, 2
- Pyrimidine catabolism: 5, 4
- PEP-dependent transporter: 5, 10
- Glyoxylate and dicarboxylate metabolism: 5, 5
- Terpenoid backbone biosynthesis: 5, 2
- Anaplerotic Reactions: 5, 6
- Central Metabolism: 4, 5
- Selenoamino acid metabolism: 4, 3
- Lysine biosynthesis: 4, 5
- Redox Metabolism: 4, 5
- Glycine, serine and threonine metabolism: 4, 3
- Pyrimidine metabolism: 4, 3
- Folate biosynthesis: 4, 2
- Fatty acid synthesis: 4, 6
- Oxidoreduction of electron transfer metabolites: 4, 3
- Purine metabolism (De novo): 3, 3
- Vitamin B12 and protoheme metabolism: 3, 1
- Sulfur metabolism: 3, 1
- Nicotinate and nicotinamide metabolism: 3, 2
- Cell Envelope Biosynthesis, Cellulose Metabolism: 3, 0
- Energy Metabolism: 3, 7
- TCA cycle: 3, 3
- Glyoxylate Metabolism: 3, 2
- Lipid Metabolism: 3, 3
- Channel-type facilitator: 3, 3
- Cell Wall/Membrane/Envelope Metabolism: 3, 3
- Benzoate degradation: 2, 1
- Phosphonate and phosphinate metabolism: 2, 1
- Thiamine metabolism: 2, 1
- Arabinogalactan biosynthesis: 2, 1
- Glycerolipid metabolism: 2, 5
- Tryptophan metabolism: 2, 4
- Other Amino Acid Metabolism: 2, 3
- beta-Alanine metabolism: 2, 1
- Phenylalanine, tyrosine and tryptophan biosynthesis: 2, 2
- Membrane bioenergetics: 2, 1
- One carbon pool by folate: 2, 1
- Phosphate and sulfur: 2, 0
- Lipids: 2, 5
- Stickland Reaction: 2, 1
- Mannitol Metabolism: 2, 1
- NAD Metabolism: 2, 1
- Biomass and maintenance functions: 2, 2
- Phosphonate and phosphate metabolism: 2, 1
- Inorganic polyphosphates metabolism: 2, 1
- Aminosugar metabolism: 2, 3
- 1 2 Propanediol Catabolism: 1, 0
- Alternate Carbon: 1, 1
- Pantothenate and CoA biosynthesis: 1, 0
- Aromatic Acid Breakdown: 1, 1
- Cofactor and Prosthetic Group Biosynthesis, Thiamine Metabolism: 1, 0
- Aminosugars metabolism: 1, 1
- Amino acid metabolism: Valine, Leucine and Isoleucine biosynthesis: 1, 1
- Riboflavin metabolism: 1, 3
- Alternate Carbon, Butanediol Metabolism: 1, 2
- Vitamins & Cofactor Biosynthesis: 1, 0
- aminophosphonate metabolism: 1, 0
- Coenzymes and prosthetic groups: 1, 1
- Amino acid metabolism: Cysteine and Methionine metabolism: 1, 1
- IMP Biosynthesis: 1, 1
- Lysine degradation: 1, 0
- Ubiquinone Biosynthesis: 1, 0
- Cofactor and Prosthetic Group Biosynthesis, Pantothenate and CoA Biosynthesis: 1, 1
- Pentose and glucuronate interconversions: 1, 2
- Other function: 1, 1
- Carbon metabolism: 1, 1
- Alternate Carbon and Nitrogen source, D Amino acids Metabolism: 1, 0
- Methane metabolism: 1, 3
- Cholesterol metabolism: 1, 2
- Alternate Carbon and Nitrogen source, Dipeptide Metabolism: 1, 0
- Teichoic acid biosynthesis: 1, 1
- Sulfite metabolism: 1, 0
- Citrate cycle (TCA cycle): 1, 1
- Fatty acid elongation: 1, 5
- L-alpha-aminoadipic acid (L-AAA) biosynthesis: 1, 0
- Propanoate metabolism: 1, 0
- Cofactor biosynthesis: Folate biosynthesis: 1, 1
- Nitrite metabolism: 1, 1
- Respiratory chain: 1, 4
- Other: 1, 0
- Ubiquinone and other terpenoid-quinone biosynthesis: 1, 0
- Photorespiration/Glyoxylate Degredation: 1, 0
- Gluconeogenesis: 1, 0
- Phenylalanine metabolism: 1, 0
- Pyruvate metabolism/TCA Reactions: 1, 1
- CoA Biosynthesis: 1, 1
- Translation: 1, 1
- Raffinose Metabolism: 1, 2
- Alternate Carbon source: 1, 1
- Amino sugar and nucleotide sugar metabolism: 1, 1
- Peptidoglycan Metabolism: 1, 1

Biomass reaction Biomass reaction: 0.000223 10-Formyltetrahydrofolate + 0.513689 L-Alanine + 0.000223 S-Adenosyl-L-methionine + 0.295792 L-Arginine + 0.241055 L-Asparagine + 0.241055 L-Aspartate + 54.1248 ATP + 0.005205 Calcium + 0.005205 Chloride + 0.000576 Coenzyme A + 0.0001 Co2+ + 0.133508 CTP + 0.000709 Copper + 0.09158 L-Cysteine + 0.026166 DATP + 0.027017 DCTP + 0.027017 DGTP + 0.026166 DTTP + 0.000223 Flavin adenine dinucleotide oxidized + 0.006715 Fe2+ + 0.007808 Iron (Fe3+) + 0.26316 L-Glutamine + 0.26316 L-Glutamate + 0.612638 Glycine + 0.215096 GTP + 48.6015 H2O + 0.094738 L-Histidine + 0.290529 L-Isoleucine + 0.195193 Potassium + 0.450531 L-Leucine + 0.343161 L-Lysine + 0.153686 L-Methionine + 0.008675 Magnesium + 0.000223 5,10-Methylenetetrahydrofolate + 0.000691 Manganese + 0.0001 Menaquinol 8 + 0.001831 Nicotinamide adenine dinucleotide + 0.000447 Nicotinamide adenine dinucleotide phosphate + 0.185265 L-Phenylalanine + 0.221055 L-Proline + 0.000223 Pyridoxal 5'-phosphate + 0.000223 Riboflavin C17H20N4O6 + 0.215792 L-Serine + 0.004338 Sulfate + 0.000223 5,6,7,8-Tetrahydrofolate + 0.000223 Thiamine diphosphate + 0.253687 L-Threonine + 0.056843 L-Tryptophan + 0.137896 L-Tyrosine + 0.1 Undecaprenyl-diphospho-N-acetylmuramoyl-(N-acetylglucosamine)-L-ala-D-glu-meso-2,6-diaminopimeloyl-D-ala-D-ala + 0.144104 UTP + 0.423162 L-Valine + 0.000341 Zinc => 53.95 ADP + 53.95 H+ + 53.9457 Phosphate + 0.773903 Diphosphate